Metabolic pathways - Actinacidiphila glaucinigra (part 5 of 9)
KEGG pathway agla01100
Organism: Actinacidiphila glaucinigra (Prokaryotes > Bacteria > Actinomycetota > Actinacidiphila)
Derived from the reference map by orthology, which does not show that the pathway is active here.

[Isoleucine biosynthesis, pyruvate => 2-oxobutanoate (module M00535, partly present)]
2) (R)-2-Methylmalate <=> 2-Methylmaleate. (R)-2-Methylmalate <=> 2-Methylmaleate + H2O (R03896, EC 4.2.1.35). Catalysed by 3-isopropylmalate/(R)-2-methylmalate dehydratase large subunit: leuC; 3-isopropylmalate/(R)-2-methylmalate dehydratase small subunit: leuD.
3) 2-Methylmaleate <=> D-erythro-3-Methylmalate. 2-Methylmaleate + H2O <=> D-erythro-3-Methylmalate (R03898, EC 4.2.1.35). Catalysed by 3-isopropylmalate/(R)-2-methylmalate dehydratase large subunit: leuC; 3-isopropylmalate/(R)-2-methylmalate dehydratase small subunit: leuD.
4) D-erythro-3-Methylmalate <=> 2-Oxobutanoate. 2-Oxobutanoate + CO2 + NADH + H+ <=> D-erythro-3-Methylmalate + NAD+ (R00994, EC 1.1.1.85). Catalysed by 3-isopropylmalate dehydrogenase: OIE69_14015.

[Hydroxyproline degradation, trans-4-hydroxy-L-proline => 2-oxoglutarate (module M00948, partly present)]
1) Hydroxyproline <=> cis-4-Hydroxy-D-proline. Reaction R03296. No gene is listed for this step.
2) cis-4-Hydroxy-D-proline <=> 1-Pyrroline-4-hydroxy-2-carboxylate. cis-4-Hydroxy-D-proline + Acceptor <=> 1-Pyrroline-4-hydroxy-2-carboxylate + Reduced acceptor (R11428, EC 1.5.99.-). Catalysed by D-hydroxyproline dehydrogenase subunit beta: OIE69_28290; D-hydroxyproline dehydrogenase subunit alpha: OIE69_28300.
3) 1-Pyrroline-4-hydroxy-2-carboxylate <=> 2,5-Dioxopentanoate. 1-Pyrroline-4-hydroxy-2-carboxylate + H2O <=> 2,5-Dioxopentanoate + Ammonia (R02280, EC 3.5.4.22). Catalysed by 1-pyrroline-4-hydroxy-2-carboxylate deaminase: OIE69_28305.
4) 2,5-Dioxopentanoate <=> 2-Oxoglutarate. 2,5-Dioxopentanoate + NADP+ + H2O <=> 2-Oxoglutarate + NADPH + H+ (R00264, EC 1.2.1.26, 1.2.1.3). Catalysed by aldehyde dehydrogenase (NAD+): OIE69_01050, OIE69_01460, OIE69_04765, OIE69_16795, OIE69_27570, OIE69_30810, OIE69_37750, OIE69_38640; 2,5-dioxopentanoate dehydrogenase: OIE69_38945.

[Guanine ribonucleotide degradation, GMP => Urate (module M00959, partly present)]
1) GMP <=> Guanosine. GMP + H2O <=> Guanosine + Orthophosphate (R01227, EC 3.1.3.5). Catalysed by 5'-nucleotidase: OIE69_19315; 5'-nucleotidase: OIE69_25050.
2) Guanosine <=> Guanine. Guanosine + Orthophosphate <=> Guanine + alpha-D-Ribose 1-phosphate (R02147, EC 2.4.2.1). Catalysed by purine-nucleoside phosphorylase: OIE69_16765; purine-nucleoside/S-methyl-5'-thioadenosine phosphorylase / adenosine deaminase: pgeF.
3) Guanine <=> Xanthine. Reaction R01676. No gene is listed for this step.
4) Xanthine <=> Urate. Reaction R02103 (OIE69_07440, OIE69_08120, OIE69_07435, OIE69_08115, OIE69_07430, OIE69_08110), as in step 1 of module M00546.

[Assimilatory nitrate reduction, nitrate => ammonia (module M00531, partly present)]
1) Nitrate <=> Nitrite. Nitrite + Acceptor + H2O <=> Nitrate + Reduced acceptor (R00798, EC 1.7.99.-). Catalysed by assimilatory nitrate reductase electron transfer subunit: OIE69_26665; assimilatory nitrate reductase catalytic subunit: OIE69_26680.
2) Nitrite <=> Ammonia. Ammonia + 3 NAD+ + 2 H2O <=> Nitrite + 3 NADH + 3 H+ (R00787, EC 1.7.1.15). Catalysed by nitrite reductase (NADH) large subunit: nirB (OIE69_26660); nitrite reductase (NADH) small subunit: nirD (OIE69_26655).

[Catechol ortho-cleavage, catechol => 3-oxoadipate (module M00568, partly present)]
1) Catechol <=> cis,cis-Muconate. Catechol + Oxygen <=> cis,cis-Muconate (R00817, EC 1.13.11.1). Catalysed by catechol 1,2-dioxygenase: OIE69_08695.
2) cis,cis-Muconate <=> (S)-5-Oxo-2,5-dihydrofuran-2-acetate. Reaction R06989. No gene is listed for this step.
3) (S)-5-Oxo-2,5-dihydrofuran-2-acetate <=> 2-Oxo-2,3-dihydrofuran-5-acetate. Reaction R06990. No gene is listed for this step.
4) 2-Oxo-2,3-dihydrofuran-5-acetate <=> 3-Oxoadipate. 2-Oxo-2,3-dihydrofuran-5-acetate + H2O <=> 3-Oxoadipate (R02991, EC 3.1.1.24). Catalysed by 3-oxoadipate enol-lactonase / 4-carboxymuconolactone decarboxylase: pcaC (OIE69_07235), OIE69_10945.

[Zeaxanthin biosynthesis, lycopene => beta-carotene => zeaxanthin (module M01045, partly present)]
1) Lycopene <=> gamma-Carotene (R05341, EC 5.5.1.19). Catalysed by lycopene beta-cyclase: OIE69_39945.
2) gamma-Carotene <=> beta-Carotene (R03824, EC 5.5.1.19). Catalysed by lycopene beta-cyclase: OIE69_39945.
3) beta-Carotene => beta-Cryptoxanthin. Reaction R07558. No gene is listed for this step.
4) beta-Cryptoxanthin => Zeaxanthin. Reaction R07559. No gene is listed for this step.

[Further reactions]
Acetoacetyl-[acp] <=> (3R)-3-Hydroxybutanoyl-[acyl-carrier protein]. (3R)-3-Hydroxybutanoyl-[acyl-carrier protein] + NADP+ <=> Acetoacetyl-[acp] + NADPH + H+ (R04533, EC 1.1.1.100). Catalysed by 3-oxoacyl-[acyl-carrier protein] reductase: OIE69_02595, OIE69_02780, OIE69_04530, OIE69_05490, OIE69_12955, OIE69_30120, fabG (OIE69_30210), fabG (OIE69_33715), OIE69_35550, OIE69_35920.
But-2-enoyl-[acyl-carrier protein] <=> Butyryl-[acp]. Butyryl-[acp] + NAD+ <=> But-2-enoyl-[acyl-carrier protein] + NADH + H+ (R04429, EC 1.3.1.9). Catalysed by enoyl-[acyl-carrier protein] reductase / trans-2-enoyl-CoA reductase (NAD+): fabV (OIE69_40380); enoyl-[acyl-carrier protein] reductase II: OIE69_36480.
Butyryl-[acp] + Malonyl-[acyl-carrier protein] <=> 3-Oxohexanoyl-[acp]. Butyryl-[acp] + Malonyl-[acyl-carrier protein] <=> 3-Oxohexanoyl-[acp] + CO2 + Acyl-carrier protein (R04952, EC 2.3.1.179). Catalysed by 3-oxoacyl-[acyl-carrier-protein] synthase II: fabF.
3-Oxohexanoyl-[acp] <=> (3R)-3-Hydroxyhexanoyl-[acyl-carrier protein]. (3R)-3-Hydroxyhexanoyl-[acyl-carrier protein] + NADP+ <=> 3-Oxohexanoyl-[acp] + NADPH + H+ (R04953, EC 1.1.1.100). Catalysed by 3-oxoacyl-[acyl-carrier protein] reductase: OIE69_02595, OIE69_02780, OIE69_04530, OIE69_05490, OIE69_12955, OIE69_30120, fabG, OIE69_35550, OIE69_35920.
trans-Hex-2-enoyl-[acp] <=> Hexanoyl-[acp]. Hexanoyl-[acp] + NAD+ <=> trans-Hex-2-enoyl-[acp] + NADH + H+ (R04955, EC 1.3.1.9). Catalysed by enoyl-[acyl-carrier protein] reductase / trans-2-enoyl-CoA reductase (NAD+): fabV; enoyl-[acyl-carrier protein] reductase II: OIE69_36480.
Hexanoyl-[acp] + Malonyl-[acyl-carrier protein] <=> 3-Oxooctanoyl-[acp]. Hexanoyl-[acp] + Malonyl-[acyl-carrier protein] <=> 3-Oxooctanoyl-[acp] + CO2 + Acyl-carrier protein (R04957, EC 2.3.1.179). Catalysed by 3-oxoacyl-[acyl-carrier-protein] synthase II: fabF.
3-Oxooctanoyl-[acp] <=> (3R)-3-Hydroxyoctanoyl-[acyl-carrier protein]. (3R)-3-Hydroxyoctanoyl-[acyl-carrier protein] + NADP+ <=> 3-Oxooctanoyl-[acp] + NADPH + H+ (R04536, EC 1.1.1.100). Catalysed by 3-oxoacyl-[acyl-carrier protein] reductase: OIE69_02595, OIE69_02780, OIE69_04530, OIE69_05490, OIE69_12955, OIE69_30120, fabG, OIE69_35550, OIE69_35920.
trans-Oct-2-enoyl-[acp] <=> Octanoyl-[acp]. Octanoyl-[acp] + NAD+ <=> trans-Oct-2-enoyl-[acp] + NADH + H+ (R04958, EC 1.3.1.9). Catalysed by enoyl-[acyl-carrier protein] reductase / trans-2-enoyl-CoA reductase (NAD+): fabV; enoyl-[acyl-carrier protein] reductase II: OIE69_36480.
Octanoyl-[acp] + Malonyl-[acyl-carrier protein] <=> 3-Oxodecanoyl-[acp]. Octanoyl-[acp] + Malonyl-[acyl-carrier protein] <=> 3-Oxodecanoyl-[acp] + CO2 + Acyl-carrier protein (R04960, EC 2.3.1.179). Catalysed by 3-oxoacyl-[acyl-carrier-protein] synthase II: fabF.
3-Oxodecanoyl-[acp] <=> (3R)-3-Hydroxydecanoyl-[acyl-carrier protein]. (3R)-3-Hydroxydecanoyl-[acyl-carrier protein] + NADP+ <=> 3-Oxodecanoyl-[acp] + NADPH (R04534, EC 1.1.1.100). Catalysed by 3-oxoacyl-[acyl-carrier protein] reductase: OIE69_02595, OIE69_02780, OIE69_04530, OIE69_05490, OIE69_12955, OIE69_30120, fabG, OIE69_35550, OIE69_35920.
trans-Dec-2-enoyl-[acp] <=> Decanoyl-[acp]. Decanoyl-[acp] + NAD+ <=> trans-Dec-2-enoyl-[acp] + NADH + H+ (R04961, EC 1.3.1.9). Catalysed by enoyl-[acyl-carrier protein] reductase / trans-2-enoyl-CoA reductase (NAD+): fabV; enoyl-[acyl-carrier protein] reductase II: OIE69_36480.
Decanoyl-[acp] + Malonyl-[acyl-carrier protein] <=> 3-Oxododecanoyl-[acp]. Decanoyl-[acp] + Malonyl-[acyl-carrier protein] <=> 3-Oxododecanoyl-[acp] + CO2 + Acyl-carrier protein (R04963, EC 2.3.1.179). Catalysed by 3-oxoacyl-[acyl-carrier-protein] synthase II: fabF.
3-Oxododecanoyl-[acp] <=> (3R)-3-Hydroxydodecanoyl-[acyl-carrier protein]. (3R)-3-Hydroxydodecanoyl-[acyl-carrier protein] + NADP+ <=> 3-Oxododecanoyl-[acp] + NADPH + H+ (R04964, EC 1.1.1.100). Catalysed by 3-oxoacyl-[acyl-carrier protein] reductase: OIE69_02595, OIE69_02780, OIE69_04530, OIE69_05490, OIE69_12955, OIE69_30120, fabG, OIE69_35550, OIE69_35920.
trans-Dodec-2-enoyl-[acp] <=> Dodecanoyl-[acyl-carrier protein]. Dodecanoyl-[acyl-carrier protein] + NAD+ <=> trans-Dodec-2-enoyl-[acp] + NADH + H+ (R04724, EC 1.3.1.9). Catalysed by enoyl-[acyl-carrier protein] reductase / trans-2-enoyl-CoA reductase (NAD+): fabV; enoyl-[acyl-carrier protein] reductase II: OIE69_36480.
Dodecanoyl-[acyl-carrier protein] + Malonyl-[acyl-carrier protein] <=> 3-Oxotetradecanoyl-[acp]. Dodecanoyl-[acyl-carrier protein] + Malonyl-[acyl-carrier protein] <=> 3-Oxotetradecanoyl-[acp] + CO2 + Acyl-carrier protein (R04726, EC 2.3.1.179). Catalysed by 3-oxoacyl-[acyl-carrier-protein] synthase II: fabF.
3-Oxotetradecanoyl-[acp] <=> (3R)-3-Hydroxytetradecanoyl-[acyl-carrier protein]. (3R)-3-Hydroxytetradecanoyl-[acyl-carrier protein] + NADP+ <=> 3-Oxotetradecanoyl-[acp] + NADPH + H+ (R04566, EC 1.1.1.100). Catalysed by 3-oxoacyl-[acyl-carrier protein] reductase: OIE69_02595, OIE69_02780, OIE69_04530, OIE69_05490, OIE69_12955, OIE69_30120, fabG, OIE69_35550, OIE69_35920.
trans-Tetradec-2-enoyl-[acp] <=> Tetradecanoyl-[acp]. Tetradecanoyl-[acp] + NAD+ <=> trans-Tetradec-2-enoyl-[acp] + NADH + H+ (R04966, EC 1.3.1.9). Catalysed by enoyl-[acyl-carrier protein] reductase / trans-2-enoyl-CoA reductase (NAD+): fabV; enoyl-[acyl-carrier protein] reductase II: OIE69_36480.
Tetradecanoyl-[acp] + Malonyl-[acyl-carrier protein] <=> 3-Oxohexadecanoyl-[acp]. Tetradecanoyl-[acp] + Malonyl-[acyl-carrier protein] <=> 3-Oxohexadecanoyl-[acp] + CO2 + Acyl-carrier protein (R04968, EC 2.3.1.179). Catalysed by 3-oxoacyl-[acyl-carrier-protein] synthase II: fabF.
3-Oxohexadecanoyl-[acp] <=> (3R)-3-Hydroxypalmitoyl-[acyl-carrier protein]. (3R)-3-Hydroxypalmitoyl-[acyl-carrier protein] + NADP+ <=> 3-Oxohexadecanoyl-[acp] + NADPH + H+ (R04543, EC 1.1.1.100). Catalysed by 3-oxoacyl-[acyl-carrier protein] reductase: OIE69_02595, OIE69_02780, OIE69_04530, OIE69_05490, OIE69_12955, OIE69_30120, fabG, OIE69_35550, OIE69_35920.
trans-Hexadec-2-enoyl-[acp] <=> Hexadecanoyl-[acp]. Hexadecanoyl-[acp] + NAD+ <=> trans-Hexadec-2-enoyl-[acp] + NADH + H+ (R04969, EC 1.3.1.9). Catalysed by enoyl-[acyl-carrier protein] reductase / trans-2-enoyl-CoA reductase (NAD+): fabV; enoyl-[acyl-carrier protein] reductase II: OIE69_36480.
(25R)-3alpha,7alpha,12alpha-Trihydroxy-5beta-cholestan-26-oyl-CoA <=> (25S)-3alpha,7alpha,12alpha-Trihydroxy-5beta-cholestan-26-oyl-CoA (R08734, EC 5.1.99.4). Catalysed by alpha-methylacyl-CoA racemase: OIE69_06855.
(25R)-3alpha,7alpha-Dihydroxy-5beta-cholestanoyl-CoA <=> (25S)-3alpha,7alpha-Dihydroxy-5beta-cholestanoyl-CoA (R08739, EC 5.1.99.4). Catalysed by alpha-methylacyl-CoA racemase: OIE69_06855.
3-Oxopropanoate <=> 3-Hydroxypropanoate. 3-Hydroxypropanoate + NADP+ <=> 3-Oxopropanoate + NADPH + H+ (R09289, EC 1.1.1.-). Catalysed by 3-hydroxypropanoate dehydrogenase: OIE69_16285, OIE69_40285.
3-Hydroxypropionyl-CoA <=> Propenoyl-CoA. 3-Hydroxypropionyl-CoA <=> Propenoyl-CoA + H2O (R03045, EC 4.2.1.17). Catalysed by enoyl-CoA hydratase: OIE69_14335; 3-hydroxyacyl-CoA dehydrogenase / enoyl-CoA hydratase / 3-hydroxybutyryl-CoA epimerase: OIE69_06840.
Propanoyl-CoA <=> L-erythro-3-Methylmalyl-CoA. Propanoyl-CoA + Glyoxylate <=> L-erythro-3-Methylmalyl-CoA (R00934, EC 4.1.3.24). Catalysed by malyl-CoA/(S)-citramalyl-CoA lyase: OIE69_13955.
(3S)-Citramalyl-CoA <=> Acetyl-CoA + Pyruvate (R00237, EC 4.1.3.25). Catalysed by malyl-CoA/(S)-citramalyl-CoA lyase: OIE69_13955.
Malonyl-CoA <=> 3,5,7,9,11,13,15-Heptaoxo-hexadecanoyl-[acp]. 8 Malonyl-CoA + Acyl-carrier protein <=> 3,5,7,9,11,13,15-Heptaoxo-hexadecanoyl-[acp] + 8 CO2 + 8 CoA (R09258, EC 2.3.1.-). Catalysed by minimal PKS ketosynthase (KS/KS alpha): OIE69_26820; minimal PKS chain-length factor (CLF/KS beta): OIE69_26825.
3,5,7,9,11,13,15-Heptaoxo-hexadecanoyl-[acp] <=> 7,9,12-Octaketide intermediate 1 (R09259). Catalysed by minimal PKS ketosynthase (KS/KS alpha): OIE69_26820; minimal PKS chain-length factor (CLF/KS beta): OIE69_26825.
7,9,12-Octaketide intermediate 3 <=> Octaketide bicyclic intermediate. 7,9,12-Octaketide intermediate 3 <=> Octaketide bicyclic intermediate + H2O (R09305, EC 4.-.-.-). Catalysed by cyclase: OIE69_30930.
Malonamoyl-[acyl-carrier protein] + Malonyl-CoA <=> 18-Carbamoyl-3,5,7,9,11,13,15,17-octaoxooctadecanoyl-[acp]. Malonamoyl-[acyl-carrier protein] + 8 Malonyl-CoA <=> 18-Carbamoyl-3,5,7,9,11,13,15,17-octaoxooctadecanoyl-[acp] + 8 CO2 + 8 CoA (R11516, EC 2.3.1.260). Catalysed by minimal PKS ketosynthase (KS/KS alpha): OIE69_26820; minimal PKS chain-length factor (CLF/KS beta): OIE69_26825.
Malonyl-CoA <=> 3,5,7,9,11,13,15,17,19-Nonaoxo-eicosanoyl-[acp]. 10 Malonyl-CoA + Acyl-carrier protein <=> 3,5,7,9,11,13,15,17,19-Nonaoxo-eicosanoyl-[acp] + 10 CO2 + 10 CoA (R06643, EC 2.3.1.235, 2.3.1.-). Catalysed by minimal PKS ketosynthase (KS/KS alpha): OIE69_26820; minimal PKS chain-length factor (CLF/KS beta): OIE69_26825.
Long-chain trans-2-enoyl-[acyl-carrier protein] => Long-chain acyl-[acyl-carrier protein]. Long-chain acyl-[acyl-carrier protein] + NAD+ <=> Long-chain trans-2-enoyl-[acyl-carrier protein] + NADH + H+ (R13261, EC 1.3.1.118). Catalysed by meromycolic acid enoyl-[acyl-carrier protein] reductase: fabI (OIE69_30215).
Very-long-chain trans-2-enoyl-[acyl-carrier protein] => Very-long-chain acyl-[acyl-carrier protein]. Very-long-chain acyl-[acyl-carrier protein] + NAD+ <=> Very-long-chain trans-2-enoyl-[acyl-carrier protein] + NADH + H+ (R13265, EC 1.3.1.118). Catalysed by meromycolic acid enoyl-[acyl-carrier protein] reductase: fabI.
Ultra-long-chain mono-unsaturated trans-2-enoyl-[acyl-carrier protein] <=> Ultra-long-chain mono-unsaturated acyl-[acyl-carrier protein]. Ultra-long-chain mono-unsaturated acyl-[acyl-carrier protein] + NAD+ <=> Ultra-long-chain mono-unsaturated trans-2-enoyl-[acyl-carrier protein] + NADH + H+ (R13269, EC 1.3.1.118). Catalysed by meromycolic acid enoyl-[acyl-carrier protein] reductase: fabI.
Ultra-long-chain di-unsaturated trans-2-enoyl-[acyl-carrier protein] <=> Ultra-long-chain di-unsaturated acyl-[acyl-carrier protein]. Ultra-long-chain di-unsaturated acyl-[acyl-carrier protein] + NAD+ <=> Ultra-long-chain di-unsaturated trans-2-enoyl-[acyl-carrier protein] + NADH + H+ (R13273, EC 1.3.1.118). Catalysed by meromycolic acid enoyl-[acyl-carrier protein] reductase: fabI.
2-Hydroxymuconate semialdehyde <=> 2-Hydroxy-2,4-pentadienoate. 2-Hydroxy-2,4-pentadienoate + Formate <=> 2-Hydroxymuconate semialdehyde + H2O (R02604, EC 3.7.1.9). Catalysed by 2-hydroxymuconate-semialdehyde hydrolase: OIE69_42280.
2-Hydroxy-5-methyl-cis,cis-muconic semialdehyde <=> 2-Hydroxy-cis-hex-2,4-dienoate. 2-Hydroxy-5-methyl-cis,cis-muconic semialdehyde + H2O <=> Formate + 2-Hydroxy-cis-hex-2,4-dienoate (R05865, EC 3.7.1.9). Catalysed by 2-hydroxymuconate-semialdehyde hydrolase: OIE69_42280.
3-Oxo-OPC8-CoA <=> OPC6-CoA. OPC6-CoA + Acetyl-CoA <=> CoA + 3-Oxo-OPC8-CoA (R07891, EC 2.3.1.16). Catalysed by acetyl-CoA acyltransferase: OIE69_15325, OIE69_27535, OIE69_11950, OIE69_17830.
3-Oxo-OPC6-CoA <=> OPC4-CoA. OPC4-CoA + Acetyl-CoA <=> CoA + 3-Oxo-OPC6-CoA (R07895, EC 2.3.1.16). Catalysed by acetyl-CoA acyltransferase: OIE69_15325, OIE69_27535, OIE69_11950, OIE69_17830.
3-Oxo-OPC4-CoA <=> (+)-7-Isojasmonic acid CoA. (+)-7-Isojasmonic acid CoA + Acetyl-CoA <=> CoA + 3-Oxo-OPC4-CoA (R07899, EC 2.3.1.16). Catalysed by acetyl-CoA acyltransferase: OIE69_15325, OIE69_27535, OIE69_11950, OIE69_17830.
(2S)-Ethylmalonyl-CoA <=> (2R)-Ethylmalonyl-CoA (R09979, EC 5.1.99.1). Catalysed by methylmalonyl-CoA/ethylmalonyl-CoA epimerase: mce.
(2R)-Ethylmalonyl-CoA <=> (2S)-Methylsuccinyl-CoA (R09292, EC 5.4.99.63). Catalysed by ethylmalonyl-CoA mutase: OIE69_10750.
2-Oxoglutarate <=> L-Glutamate. L-Glutamate + NADP+ + H2O <=> 2-Oxoglutarate + Ammonia + NADPH + H+ (R00248, EC 1.4.1.13, 1.4.1.4). Catalysed by glutamate dehydrogenase (NADP+): gdhA (OIE69_22180); glutamate synthase (NADPH) large chain: gltB (OIE69_29255); glutamate synthase (NADPH) small chain: OIE69_29260, OIE69_36910.
D-Erythrose 4-phosphate + Glycerone phosphate <=> Sedoheptulose 1,7-bisphosphate. Sedoheptulose 1,7-bisphosphate <=> Glycerone phosphate + D-Erythrose 4-phosphate (R01829, EC 4.1.2.13). Catalysed by fructose-bisphosphate aldolase, class II: fbaA, OIE69_37915.
S-Adenosylmethioninamine <=> 5'-Methylthioadenosine. S-Adenosylmethioninamine + Putrescine <=> 5'-Methylthioadenosine + Spermidine (R01920, EC 2.5.1.16). Catalysed by spermidine synthase: OIE69_21700.
5'-Methylthioadenosine <=> 5-Methylthio-D-ribose. 5'-Methylthioadenosine + H2O <=> Adenine + 5-Methylthio-D-ribose (R01401, EC 3.2.2.9). Catalysed by adenosylhomocysteine nucleosidase: OIE69_05765.
5'-Methylthioadenosine <=> S-Methyl-5-thio-D-ribose 1-phosphate. 5'-Methylthioadenosine + Orthophosphate <=> Adenine + S-Methyl-5-thio-D-ribose 1-phosphate (R01402, EC 2.4.2.28). Catalysed by purine-nucleoside/S-methyl-5'-thioadenosine phosphorylase / adenosine deaminase: pgeF.
S-Methyl-5-thio-D-ribose 1-phosphate <=> S-Methyl-5-thio-D-ribulose 1-phosphate (R04420, EC 5.3.1.23). Catalysed by methylthioribose-1-phosphate isomerase: mtnA (OIE69_24495).
Cobalt-sirohydrochlorin <=> Cobalt-factor III. Cobalt-sirohydrochlorin + S-Adenosyl-L-methionine <=> Cobalt-factor III + S-Adenosyl-L-homocysteine (R05808, EC 2.1.1.151). Catalysed by precorrin-2 C20-methyltransferase / precorrin-3B C17-methyltransferase: OIE69_21315.
Cobalt-precorrin 4 <=> Cobalt-precorrin 5A. Cobalt-precorrin 4 + S-Adenosyl-L-methionine <=> Cobalt-precorrin 5A + S-Adenosyl-L-homocysteine (R05810, EC 2.1.1.271). Catalysed by precorrin-4/cobalt-precorrin-4 C11-methyltransferase: cobM.
Cobalt-precorrin 5B <=> Cobalt-precorrin 6. Cobalt-precorrin 5B + S-Adenosyl-L-methionine <=> Cobalt-precorrin 6 + S-Adenosyl-L-homocysteine (R07773, EC 2.1.1.195). Catalysed by cobalt-precorrin-5B (C1)-methyltransferase: OIE69_21305.
Cobalt-precorrin 6 <=> Cobalt-dihydro-precorrin 6. Cobalt-precorrin 6 + NADH + H+ <=> Cobalt-dihydro-precorrin 6 + NAD+ (R05812, EC 1.3.1.106). Catalysed by precorrin-6A/cobalt-precorrin-6A reductase: OIE69_21310.
Cobalt-dihydro-precorrin 6 <=> Cobalt-precorrin 7. Cobalt-dihydro-precorrin 6 + S-Adenosyl-L-methionine <=> Cobalt-precorrin 7 + S-Adenosyl-L-homocysteine + CO2 (R07774, EC 2.1.1.196). Catalysed by precorrin-6B C5,15-methyltransferase / cobalt-precorrin-6B C5,C15-methyltransferase: cbiE.
Cobalt-precorrin 7 <=> Cobalt-precorrin 8. Cobalt-precorrin 7 + S-Adenosyl-L-methionine <=> Cobalt-precorrin 8 + S-Adenosyl-L-homocysteine (R07775, EC 2.1.1.289). Catalysed by precorrin-6B C5,15-methyltransferase / cobalt-precorrin-6B C5,C15-methyltransferase: cbiE.
Cobalt-precorrin 8 <=> Cobyrinate (R05814, EC 5.4.99.60). Catalysed by precorrin-8X/cobalt-precorrin-8 methylmutase: OIE69_21320.
Cobyrinate <=> Cob(II)yrinate a,c diamide. Cobyrinate + 2 L-Glutamine + 2 ATP + 2 H2O <=> Cob(II)yrinate a,c diamide + 2 L-Glutamate + 2 ADP + 2 Orthophosphate (R05815, EC 6.3.5.11). Catalysed by cobyrinic acid a,c-diamide synthase: OIE69_30010.
trans-Anhydromevalonate 5-phosphate <=> Isopentenyl phosphate. trans-Anhydromevalonate 5-phosphate <=> Isopentenyl phosphate + CO2 (R12895, EC 4.1.1.126). Catalysed by flavin prenyltransferase: OIE69_18265.
Chorismate <=> 2-Amino-2-deoxyisochorismate. 2-Amino-2-deoxyisochorismate + L-Glutamate <=> Chorismate + L-Glutamine (R08956, EC 2.6.1.86). Catalysed by 2-amino-4-deoxychorismate synthase: OIE69_28705.
Dolichyl phosphate D-mannose + [Protein]-L-serine <=> (Man)1 (Ser/Thr)1. Dolichyl phosphate D-mannose + [Protein]-L-serine <=> Dolichyl phosphate + G13027 (R07620, EC 2.4.1.109). Catalysed by dolichyl-phosphate-mannose-protein mannosyltransferase: OIE69_23695, OIE69_29815.
L-2-Aminoadipate <=> 2-Oxoadipate. L-2-Aminoadipate + 2-Oxoglutarate <=> 2-Oxoadipate + L-Glutamate (R01939, EC 2.6.1.39). Catalysed by 2-aminoadipate transaminase: OIE69_23195.
Pretetramid <=> 6-Methylpretetramide. S-Adenosyl-L-methionine + Pretetramid <=> S-Adenosyl-L-homocysteine + 6-Methylpretetramide (R09189, EC 2.1.1.-). Catalysed by C-methyltransferase: OIE69_14265.
2-Phosphoglycolate <=> Glycolate. 2-Phosphoglycolate + H2O <=> Glycolate + Orthophosphate (R01334, EC 3.1.3.18). Catalysed by phosphoglycolate phosphatase: OIE69_17455, OIE69_22705.
Glycolate + Oxygen <=> Glyoxylate + Hydrogen peroxide (R00475, EC 1.1.3.15). Catalysed by glycolate dehydrogenase FAD-linked subunit: OIE69_24835.
Glyoxylate + L-Glutamate <=> 2-Oxoglutarate + Glycine. Glycine + 2-Oxoglutarate <=> Glyoxylate + L-Glutamate (R00372, EC 2.6.1.-). Catalysed by 2-aminoadipate transaminase: OIE69_23195.
Glyoxylate <=> Glycine. L-Alanine + Glyoxylate <=> Pyruvate + Glycine (R00369, EC 2.6.1.-). Catalysed by 2-aminoadipate transaminase: OIE69_23195.
Malonyl-[acp] methyl ester <=> 3-Ketoglutaryl-[acp] methyl ester. Malonyl-[acp] methyl ester + Malonyl-[acyl-carrier protein] <=> 3-Ketoglutaryl-[acp] methyl ester + CO2 + Acyl-carrier protein (R10115, EC 2.3.1.179). Catalysed by 3-oxoacyl-[acyl-carrier-protein] synthase II: fabF.
3-Ketoglutaryl-[acp] methyl ester <=> 3-Hydroxyglutaryl-[acp] methyl ester. 3-Ketoglutaryl-[acp] methyl ester + NADPH + H+ <=> 3-Hydroxyglutaryl-[acp] methyl ester + NADP+ (R10116, EC 1.1.1.100). Catalysed by 3-oxoacyl-[acyl-carrier protein] reductase: OIE69_02595, OIE69_02780, OIE69_04530, OIE69_05490, OIE69_12955, OIE69_30120, fabG, OIE69_35550, OIE69_35920.
Glutaryl-[acp] methyl ester <=> 3-Ketopimeloyl-[acp] methyl ester. Glutaryl-[acp] methyl ester + Malonyl-[acyl-carrier protein] <=> 3-Ketopimeloyl-[acp] methyl ester + CO2 + Acyl-carrier protein (R10119, EC 2.3.1.179). Catalysed by 3-oxoacyl-[acyl-carrier-protein] synthase II: fabF.
3-Ketopimeloyl-[acp] methyl ester <=> 3-Hydroxypimeloyl-[acp] methyl ester. 3-Ketopimeloyl-[acp] methyl ester + NADPH + H+ <=> 3-Hydroxypimeloyl-[acp] methyl ester + NADP+ (R10120, EC 1.1.1.100). Catalysed by 3-oxoacyl-[acyl-carrier protein] reductase: OIE69_02595, OIE69_02780, OIE69_04530, OIE69_05490, OIE69_12955, OIE69_30120, fabG, OIE69_35550, OIE69_35920.
Uridine <=> alpha-D-Ribose 1-phosphate. Uridine + Orthophosphate <=> Uracil + alpha-D-Ribose 1-phosphate (R01876, EC 2.4.2.3). Catalysed by uridine phosphorylase: OIE69_31180.
Demethylmenaquinol <=> Menaquinol. Demethylmenaquinol + S-Adenosyl-L-methionine <=> Menaquinol + S-Adenosyl-L-homocysteine (R09736, EC 2.1.1.163). Catalysed by demethylmenaquinone methyltransferase / 2-methoxy-6-polyprenyl-1,4-benzoquinol methylase: OIE69_18205.
4-Hydroxybenzoate + all-trans-Polyprenyl diphosphate <=> 4-Hydroxy-3-polyprenylbenzoate. all-trans-Polyprenyl diphosphate + 4-Hydroxybenzoate <=> 4-Hydroxy-3-polyprenylbenzoate + Diphosphate (R05000, EC 2.5.1.39). Catalysed by 4-hydroxybenzoate polyprenyltransferase: OIE69_18285.
4-Hydroxy-3-polyprenylbenzoate <=> 2-Polyprenylphenol. 2-Polyprenylphenol + CO2 <=> 4-Hydroxy-3-polyprenylbenzoate (R04985, EC 4.1.1.98). Catalysed by 4-hydroxy-3-polyprenylbenzoate decarboxylase: OIE69_18290; flavin prenyltransferase: OIE69_18265.
2-Methoxy-6-all-trans-polyprenyl-1,4-benzoquinol <=> 5-Methoxy-2-methyl-3-(all-trans-polyprenyl)benzene-1,4-diol. S-Adenosyl-L-methionine + 2-Methoxy-6-all-trans-polyprenyl-1,4-benzoquinol <=> S-Adenosyl-L-homocysteine + 5-Methoxy-2-methyl-3-(all-trans-polyprenyl)benzene-1,4-diol (R09737, EC 2.1.1.201). Catalysed by demethylmenaquinone methyltransferase / 2-methoxy-6-polyprenyl-1,4-benzoquinol methylase: OIE69_18205.
UDP-glucose <=> UDP-glucuronate. UDP-glucose + H2O + 2 NAD+ <=> UDP-glucuronate + 2 NADH + 2 H+ (R00286, EC 1.1.1.22). Catalysed by UDPglucose 6-dehydrogenase: OIE69_24295.
D-Xylulose <=> D-Xylulose 5-phosphate. ATP + D-Xylulose <=> ADP + D-Xylulose 5-phosphate (R01639, EC 2.7.1.17). Catalysed by xylulokinase: xylB (OIE69_16665), OIE69_26735, OIE69_40180.
trans-Cinnamate <=> cis-3-(3-Carboxyethenyl)-3,5-cyclohexadiene-1,2-diol. trans-Cinnamate + Oxygen + NADH + H+ <=> cis-3-(3-Carboxyethenyl)-3,5-cyclohexadiene-1,2-diol + NAD+ (R06783, EC 1.14.12.19). Catalysed by 3-phenylpropionate/trans-cinnamate dioxygenase ferredoxin reductase component: OIE69_26705, OIE69_28785, OIE69_36785; 3-phenylpropionate/trans-cinnamate dioxygenase ferredoxin component: OIE69_08260, OIE69_29720.
trans-3-Hydroxycinnamate <=> trans-2,3-Dihydroxycinnamate. trans-3-Hydroxycinnamate + Oxygen + NADH + H+ <=> trans-2,3-Dihydroxycinnamate + H2O + NAD+ (R06787, EC 1.14.13.127). Catalysed by 3-(3-hydroxy-phenyl)propionate hydroxylase: OIE69_12810.
(Z)-But-2-ene-1,2,3-tricarboxylate <=> (2S,3R)-3-Hydroxybutane-1,2,3-tricarboxylate. (2S,3R)-3-Hydroxybutane-1,2,3-tricarboxylate <=> (Z)-But-2-ene-1,2,3-tricarboxylate + H2O (R04425, EC 4.2.1.99). Catalysed by aconitate hydratase A / 2-methylisocitrate dehydratase: acnA.
L-Galactose <=> L-Galactono-1,4-lactone. L-Galactose + NAD+ <=> L-Galactono-1,4-lactone + NADH + H+ (R07675, EC 1.1.1.122). Catalysed by D-threo-aldose 1-dehydrogenase: OIE69_01080, OIE69_02065, OIE69_02135, OIE69_04210, OIE69_05335, OIE69_32805.
Oxaloacetate <=> L-Aspartate. L-Aspartate + 2-Oxoglutarate <=> Oxaloacetate + L-Glutamate (R00355, EC 2.6.1.1). Catalysed by aspartate aminotransferase: OIE69_17815.
Pyruvate <=> L-Alanine. L-Alanine + 2-Oxoglutarate <=> Pyruvate + L-Glutamate (R00258, EC 2.6.1.2). Catalysed by alanine-synthesizing transaminase: OIE69_11645, OIE69_16500.
Anthraniloyl-CoA <=> 2-Methylquinolin-4-ol. Anthraniloyl-CoA + 2 Malonyl-CoA <=> 2-Methylquinolin-4-ol + 3 CO2 + 3 CoA (R12049, EC 2.3.1.-). Catalysed by acyl carrier protein: OIE69_26255, OIE69_27055, OIE69_37445, OIE69_42185.
Indoleglycerol phosphate <=> Indole. Indoleglycerol phosphate <=> Indole + D-Glyceraldehyde 3-phosphate (R02340, EC 4.2.1.20). Catalysed by tryptophan synthase alpha chain: trpA; tryptophan synthase beta chain: trpB.
Acetate <=> Acetyl-CoA. ATP + Acetate + CoA <=> AMP + Diphosphate + Acetyl-CoA (R00235, EC 6.2.1.1). Catalysed by acetyl-CoA synthetase: OIE69_11325, acs (OIE69_19620), acsA (OIE69_42205).
D-Glucose 1-phosphate <=> UDP-glucose. UTP + D-Glucose 1-phosphate <=> Diphosphate + UDP-glucose (R00289, EC 2.7.7.9). Catalysed by UTP--glucose-1-phosphate uridylyltransferase: galU (OIE69_23480).
5,10-Methylenetetrahydrofolate <=> 5-Methyltetrahydrofolate. 5-Methyltetrahydrofolate + NAD+ <=> 5,10-Methylenetetrahydrofolate + NADH + H+ (R07168, EC 1.5.1.54). Catalysed by methylenetetrahydrofolate reductase (NADH): metF (OIE69_28800).
2-Oxo-3-hydroxy-4-phosphobutanoate <=> O-Phospho-4-hydroxy-L-threonine. O-Phospho-4-hydroxy-L-threonine + 2-Oxoglutarate <=> 2-Oxo-3-hydroxy-4-phosphobutanoate + L-Glutamate (R05085, EC 2.6.1.52). Catalysed by phosphoserine aminotransferase: serC.
Pyridoxine phosphate <=> Pyridoxal phosphate. Pyridoxine phosphate + Oxygen <=> Hydrogen peroxide + Pyridoxal phosphate (R00278, EC 1.4.3.5). Catalysed by pyridoxamine 5'-phosphate oxidase: pdxH (OIE69_22850), OIE69_33640.
L-4-Hydroxyphenylglycine + L-Arginine + L-Serine <=> Nocardicin G. 5 ATP + 3 L-4-Hydroxyphenylglycine + L-Arginine + L-Serine + H2O <=> 5 AMP + 5 Diphosphate + Nocardicin G + L-4-Hydroxyphenylglycyl-L-arginine (R10880). Catalysed by MbtH protein: OIE69_01870, OIE69_04020, OIE69_41140, OIE69_41205.
D-Galactonate <=> 2-Dehydro-3-deoxy-D-galactonate. D-Galactonate <=> 2-Dehydro-3-deoxy-D-galactonate + H2O (R03033, EC 4.2.1.6). Catalysed by galactonate dehydratase: dgoD (OIE69_11070), OIE69_26950.
O-Phospho-L-serine <=> N-[(2S)-2-Amino-2-carboxyethyl]-L-glutamate. O-Phospho-L-serine + L-Glutamate <=> N-[(2S)-2-Amino-2-carboxyethyl]-L-glutamate + Orthophosphate (R11705, EC 2.5.1.140). Catalysed by N-(2-amino-2-carboxyethyl)-L-glutamate synthase: sbnA (OIE69_37190).
Thiamin monophosphate <=> Thiamine. Thiamin monophosphate + H2O <=> Thiamine + Orthophosphate (R02135, EC 3.1.3.1, 3.1.3.100). Catalysed by alkaline phosphatase: OIE69_24090; ribosome biogenesis GTPase / thiamine phosphate phosphatase: rsgA (OIE69_11505), rsgA (OIE69_15515).
2-trans,6-trans-Farnesal <=> Farnesoic acid. 2-trans,6-trans-Farnesal + NAD+ + H2O <=> Farnesoic acid + NADH + H+ (R08146, EC 1.2.1.3). Catalysed by aldehyde dehydrogenase (NAD+): OIE69_01050, OIE69_01460, OIE69_04765, OIE69_16795, OIE69_27570, OIE69_30810, OIE69_37750, OIE69_38640.
(S)-Malate <=> Glyoxylate. (S)-Malate + CoA <=> Acetyl-CoA + H2O + Glyoxylate (R00472, EC 2.3.3.9). Catalysed by malate synthase: aceB (OIE69_11210).
L-Threonine <=> 2-Oxobutanoate. L-Threonine <=> 2-Oxobutanoate + Ammonia (R00996, EC 4.3.1.19). Catalysed by threonine dehydratase: ilvA, OIE69_38485.
(Gal)1 (GlcNAc)2 (S)1 <=> (Gal)1 (GlcNAc)1 (S)1. G13074 + H2O <=> G01391 + N-Acetyl-D-glucosamine (R07809, EC 3.2.1.52). Catalysed by hexosaminidase: OIE69_16995, OIE69_24720.
(Gal)1 (GlcNAc)2 (S)2 <=> (Gal)1 (GlcNAc)1 (S)1. G13073 + H2O <=> G01391 + N-Acetyl-D-glucosamine 6-sulfate (R07810, EC 3.2.1.52). Catalysed by hexosaminidase: OIE69_16995, OIE69_24720.
S-Adenosyl-L-homocysteine <=> S-Ribosyl-L-homocysteine. S-Adenosyl-L-homocysteine + H2O <=> S-Ribosyl-L-homocysteine + Adenine (R00194, EC 3.2.2.9). Catalysed by adenosylhomocysteine nucleosidase: OIE69_05765.
L-Cystathionine <=> L-Cysteine. L-Cystathionine + H2O <=> L-Cysteine + Ammonia + 2-Oxobutanoate (R01001, EC 4.4.1.1). Catalysed by cystathionine gamma-lyase: OIE69_20420.
3,4-Dihydro-7-hydroxy-2-methylene-3-oxo-2H-1,4-benzoxazine-5-carboxylate <=> 3,4-Dihydro-7-methoxy-2-methylene-3-oxo-2H-1,4-benzoxazine-5-carboxylic acid (R11364, EC 2.1.1.-). Catalysed by O-methyltransferase: OIE69_33905.
N-Acetyl-D-mannosamine 6-phosphate <=> N-Acetylneuraminate 9-phosphate. N-Acetylneuraminate 9-phosphate + Orthophosphate <=> N-Acetyl-D-mannosamine 6-phosphate + Phosphoenolpyruvate + H2O (R04435, EC 2.5.1.56). Catalysed by N-acetylneuraminate synthase: OIE69_16930.
